One subsystem of AGORA2 Escherichia coli DEC15D, a genome-scale metabolic model of Escherichia coli DEC15D, version 2.01: 21 reactions and 14 genes.

- adenosyl-cobyric acid + 1-Aminopropan-2-ol <-> Adenosyl cobinamide + Water in the cytosol. adenosylcobinamide amidohydrolase (EC 3.5.1.90), encoded by WP_001307158.1.
- Adenosyl cobinamide + ATP -> Adenosyl cobinamide phosphate + ADP + proton in the cytosol. Adenosyl cobinamide kinase (EC 2.7.1.156), encoded by BE35_RS13490 or (WP_000951778.1 or BE35_RS00685).
- Adenosyl cobinamide phosphate + GTP + proton -> Adenosine-GDP-cobinamide + Diphosphate in the cytosol. Adenosyl cobinamide phosphate guanyltransferase (EC 2.7.1.156), encoded by 868209.3.2221_35.peg.
- Adenosine-GDP-cobinamide + N1-(alpha-D-ribosyl)-5,6-dimethylbenzimidazole -> Adenosylcobalamin + GMP + proton in the cytosol. Adenosylcobalamin 5-phosphate synthase (EC 3.1.3.73), encoded by 868209.3.2220_37.peg.
- ATP + Cob(I)alamin + proton <-> Adenosylcobalamin + triphosphate(5-) in the cytosol. cob(I)alamin adenosyltransferase (EC 2.5.1.17), no gene assigned.
- ATP + Cobinamide + proton <-> Adenosyl cobinamide + triphosphate(5-) in the cytosol. Cobinamide adenyltransferase (EC 2.5.1.17), encoded by BE35_RS17460.
- Adenosyl cobinamide + GTP -> Adenosyl cobinamide phosphate + GDP + proton in the cytosol. Adenosyl cobinamide kinase (GTP) (EC 2.7.1.156), encoded by BE35_RS13490 or (WP_000951778.1 or BE35_RS00685).
- adenosyl-cobyric acid + 1-Aminopropan-2-ol + ATP -> Adenosyl cobinamide + ADP + proton + hydrogenphosphate in the cytosol. adenosylcobinamide-phosphate synthase (EC 6.3.1.10), encoded by 868209.3.1081.peg.
- adenosyl-cobyric acid + D-1-Aminopropan-2-ol O-phosphate + ATP -> Adenosyl cobinamide phosphate + ADP + proton + hydrogenphosphate in the cytosol. adenosylcobinamide-phosphate synthase (EC 6.3.1.10), encoded by 868209.3.1081.peg.
- S-Adenosyl-L-methionine + cobalt-precorrin 4 -> S-Adenosyl-L-homocysteine + cobalt-precorrin 5 + proton in the cytosol. precorrin-4 C11-methyltransferase (EC 2.1.1.133), no gene assigned.
- S-Adenosyl-L-methionine + Precorrin 1 <-> S-Adenosyl-L-homocysteine + dihydrosirohydrochlorin in the cytosol. S adenosyl L methionine precorrin 1 C methyltransferase, encoded by BE35_RS06740.
- S-Adenosyl-L-methionine + Uroporphyrinogen III <-> S-Adenosyl-L-homocysteine + proton + Precorrin 1 in the cytosol. S adenosyl L methionine uroporphyrinogen III C methyltransferase, encoded by BE35_RS06740.
- dihydrosirohydrochlorin + Nicotinamide adenine dinucleotide -> proton + Nicotinamide adenine dinucleotide - reduced + sirohydrochlorin in the cytosol. sirohydrochlorin dehydrogenase (NAD) (EC 1.3.1.76, 2.1.1.107), encoded by 868209.3.3690_1_2.peg or 868209.3.3690_1_2.peg.
- Fe2+ + sirohydrochlorin -> 3 proton + Siroheme in the cytosol. sirohydrochlorin ferrochelatase (EC 2.1.1.107, 1.3.1.76, 4.99.1.4), encoded by BE35_RS06740.
- S-Adenosyl-L-methionine + cobalt-precorrin 5 + Water -> Acetaldehyde + S-Adenosyl-L-homocysteine + cobalt-precorrin 6 + proton in the cytosol. precorrin-5 C1-methyltransferase (EC 2.1.1.-), no gene assigned.
- 2 S-Adenosyl-L-methionine + Coproporphyrinogen III -> 2 Carbon dioxide + 2 5-Deoxyadenosine + 2 L-methionine + Protoporphyrinogen IX in the cytosol. Oxygen Independent coproporphyrinogen-III oxidase (EC 1.3.99.22), encoded by BE35_RS03955.
- 3 Fumarate + Protoporphyrinogen IX -> Protoporphyrin + 3 Succinate in the cytosol. protoporphyrinogen oxidase (anaerobic) (EC 1.3.3.4), encoded by BE35_RS04060.
- 2 Cob(II)yrinate a,c diamide + Nicotinamide adenine dinucleotide - reduced -> 2 Cob(I)yrinate a,c diamide + proton + Nicotinamide adenine dinucleotide in the cytosol. cob(II)yrinic acid a,c-diamide reductase (EC 1.16.8.1), no gene assigned.
- ATP + Cob(I)yrinate a,c diamide + proton -> Adenosyl cobyrinate diamide + triphosphate(5-) in the cytosol. cob(I)yrinic acid a,c-diamide adenosyltransferase (EC 2.5.1.17), encoded by 868209.3.1360_29.peg.
- ATP + L-threonine -> ADP + proton + L-Threonine O-3-phosphate in the cytosol. L threonine kinase (EC 2.7.1.177), no gene assigned.
- N1-(5-Phospho-alpha-D-ribosyl)-5,6-dimethylbenzimidazole + Water -> hydrogenphosphate + N1-(alpha-D-ribosyl)-5,6-dimethylbenzimidazole in the cytosol. alpha-ribazole 5-phosphate phosphatase (EC 3.1.3.-), encoded by BE35_RS21670.

Subsystem: Vitamin B12 metabolism